Pathway: Microbial metabolism in diverse environments - Stenotrophomonas sp. LM091 (part 1 of 2)
KEGG pathway slm01120
Organism: Stenotrophomonas sp. LM091 (Prokaryotes > Bacteria > other Gammaproteobacteria > Stenotrophomonas)
Projected from a reference pathway through KEGG orthologs, so not all of it need apply to this organism.
Class: Pathway map

Methylcitrate cycle (module M00982, complete in this genome)
1) Oxaloacetate + Propanoyl-CoA <=> 2-Methylcitrate. 2-Methylcitrate + CoA <=> Propanoyl-CoA + Oxaloacetate + H2O (R00931, EC 2.3.3.5). Catalysed by 2-methylcitrate synthase: BIZ42_04755.
2) 2-Methylcitrate <=> 2-Methyl-trans-aconitate. 2-Methylcitrate <=> 2-Methyl-trans-aconitate + H2O (R11263, EC 4.2.1.117). Catalysed by 2-methylcitrate dehydratase (2-methyl-trans-aconitate forming): BIZ42_04750.
3) 2-Methyl-trans-aconitate <=> (Z)-But-2-ene-1,2,3-tricarboxylate (R11264, EC 5.3.3.-). Catalysed by 2-methylaconitate isomerase: BIZ42_04735.
* Alternative to steps 2-3: 2-Methylcitrate <=> (Z)-But-2-ene-1,2,3-tricarboxylate. 2-Methylcitrate <=> (Z)-But-2-ene-1,2,3-tricarboxylate + H2O (R04424, EC 4.2.1.79). Catalysed by 2-methylcitrate dehydratase: BIZ42_04730.
4) (Z)-But-2-ene-1,2,3-tricarboxylate <=> (2S,3R)-3-Hydroxybutane-1,2,3-tricarboxylate. (2S,3R)-3-Hydroxybutane-1,2,3-tricarboxylate <=> (Z)-But-2-ene-1,2,3-tricarboxylate + H2O (R04425, EC 4.2.1.99). Catalysed by aconitate hydratase 2 / 2-methylisocitrate dehydratase: BIZ42_18415; aconitate hydratase A / 2-methylisocitrate dehydratase: BIZ42_18400.
5) (2S,3R)-3-Hydroxybutane-1,2,3-tricarboxylate <=> Succinate. (2S,3R)-3-Hydroxybutane-1,2,3-tricarboxylate <=> Pyruvate + Succinate (R00409, EC 4.1.3.30). Catalysed by isocitrate/methylisocitrate lyase: BIZ42_10390; methylisocitrate lyase: BIZ42_04760.
6) Succinate <=> Fumarate. Quinone + Succinate <=> Hydroquinone + Fumarate (R02164, EC 1.3.5.1). Catalysed by succinate dehydrogenase flavoprotein subunit: BIZ42_16975; succinate dehydrogenase iron-sulfur subunit: BIZ42_16980; succinate dehydrogenase cytochrome b subunit: BIZ42_16965; succinate dehydrogenase membrane anchor subunit: BIZ42_16970.
7) Fumarate <=> (S)-Malate. (S)-Malate <=> Fumarate + H2O (R01082, EC 4.2.1.2). Catalysed by fumarate hydratase, class I: BIZ42_02890; fumarate hydratase, class II: aspA (BIZ42_02750).
8) (S)-Malate <=> Oxaloacetate. (S)-Malate + NAD+ <=> Oxaloacetate + NADH + H+ (R00342, EC 1.1.1.37). Catalysed by malate dehydrogenase: BIZ42_13205. Alternatively: (S)-Malate + Quinone <=> Oxaloacetate + Hydroquinone (R00361, EC 1.1.5.4). Catalysed by malate dehydrogenase (quinone): BIZ42_14585.

Pentose phosphate pathway, oxidative phase, glucose-6P => ribulose-5P (module M00006, complete in this genome)
1) beta-D-Glucose 6-phosphate <=> D-Glucono-1,5-lactone 6-phosphate. beta-D-Glucose 6-phosphate + NADP+ <=> D-Glucono-1,5-lactone 6-phosphate + NADPH + H+ (R02736, EC 1.1.1.363, 1.1.1.49). Catalysed by glucose-6-phosphate 1-dehydrogenase: BIZ42_16950. Alternatively: beta-D-Glucose 6-phosphate + NAD+ <=> D-Glucono-1,5-lactone 6-phosphate + NADH + H+ (R10907, EC 1.1.1.363). Catalysed by glucose-6-phosphate 1-dehydrogenase: BIZ42_16950.
2) D-Glucono-1,5-lactone 6-phosphate <=> 6-Phospho-D-gluconate. D-Glucono-1,5-lactone 6-phosphate + H2O <=> 6-Phospho-D-gluconate (R02035, EC 3.1.1.31). Catalysed by 6-phosphogluconolactonase: BIZ42_16940.
3) 6-Phospho-D-gluconate <=> D-Ribulose 5-phosphate. 6-Phospho-D-gluconate + NADP+ <=> D-Ribulose 5-phosphate + CO2 + NADPH + H+ (R01528, EC 1.1.1.44). Catalysed by 6-phosphogluconate dehydrogenase: BIZ42_06775. Alternatively: 6-Phospho-D-gluconate + NAD+ <=> D-Ribulose 5-phosphate + CO2 + NADH + H+ (R10221, EC 1.1.1.343). Catalysed by 6-phosphogluconate dehydrogenase: BIZ42_06775.

Pentose phosphate pathway, non-oxidative phase, fructose-6P => ribose-5P (module M00007, complete in this genome)
1) D-Fructose 6-phosphate + D-Glyceraldehyde 3-phosphate <=> D-Erythrose 4-phosphate + D-Xylulose 5-phosphate (R01067, EC 2.2.1.1). Catalysed by transketolase: BIZ42_05690.
2) D-Erythrose 4-phosphate + D-Fructose 6-phosphate <=> Sedoheptulose 7-phosphate + D-Glyceraldehyde 3-phosphate. Sedoheptulose 7-phosphate + D-Glyceraldehyde 3-phosphate <=> D-Erythrose 4-phosphate + D-Fructose 6-phosphate (R08575, EC 2.2.1.2). Catalysed by transaldolase: BIZ42_12725.
3) Sedoheptulose 7-phosphate + D-Glyceraldehyde 3-phosphate <=> D-Ribose 5-phosphate + D-Xylulose 5-phosphate (R01641, EC 2.2.1.1). Catalysed by transketolase: BIZ42_05690.
4) D-Xylulose 5-phosphate <=> D-Ribulose 5-phosphate. D-Ribulose 5-phosphate <=> D-Xylulose 5-phosphate (R01529, EC 5.1.3.1). Catalysed by ribulose-phosphate 3-epimerase: BIZ42_08130.
5) D-Ribulose 5-phosphate <=> D-Ribose 5-phosphate. Reaction R01056. No gene is listed for this step.

Entner-Doudoroff pathway, glucose-6P => glyceraldehyde-3P + pyruvate (module M00008, complete in this genome)
1) beta-D-Glucose 6-phosphate <=> D-Glucono-1,5-lactone 6-phosphate. Reaction R02736 (BIZ42_16950), as in step 1 of module M00006.
2) D-Glucono-1,5-lactone 6-phosphate <=> 6-Phospho-D-gluconate. Reaction R02035 (BIZ42_16940), as in step 2 of module M00006.
3) 6-Phospho-D-gluconate <=> 2-Dehydro-3-deoxy-6-phospho-D-gluconate. 6-Phospho-D-gluconate <=> 2-Dehydro-3-deoxy-6-phospho-D-gluconate + H2O (R02036, EC 4.2.1.12). Catalysed by phosphogluconate dehydratase: BIZ42_16935.
4) 2-Dehydro-3-deoxy-6-phospho-D-gluconate <=> D-Glyceraldehyde 3-phosphate + Pyruvate (R05605, EC 4.1.2.14). Catalysed by 2-dehydro-3-deoxyphosphogluconate aldolase / (4S)-4-hydroxy-2-oxoglutarate aldolase: BIZ42_09685, BIZ42_16930.

Pentose phosphate pathway (Pentose phosphate cycle) (module M00004, partly present)
1) beta-D-Glucose 6-phosphate <=> D-Glucono-1,5-lactone 6-phosphate. Reaction R02736 (BIZ42_16950), as in step 1 of module M00006. Alternatively: Reaction R10907 (BIZ42_16950), as in step 1 of module M00006.
2) D-Glucono-1,5-lactone 6-phosphate <=> 6-Phospho-D-gluconate. Reaction R02035 (BIZ42_16940), as in step 2 of module M00006.
3) 6-Phospho-D-gluconate <=> D-Ribulose 5-phosphate. Reaction R01528 (BIZ42_06775), as in step 3 of module M00006. Alternatively: Reaction R10221 (BIZ42_06775), as in step 3 of module M00006.
4) D-Ribulose 5-phosphate <=> D-Xylulose 5-phosphate. Reaction R01529 (BIZ42_08130), as in step 4 of module M00007.
5) From the product of step 3: D-Ribulose 5-phosphate <=> D-Ribose 5-phosphate. Reaction R01056. No gene is listed for this step.
6) D-Ribose 5-phosphate + D-Xylulose 5-phosphate <=> Sedoheptulose 7-phosphate + D-Glyceraldehyde 3-phosphate. Reaction R01641 (BIZ42_05690), as in step 3 of module M00007.
7) Sedoheptulose 7-phosphate + D-Glyceraldehyde 3-phosphate <=> D-Erythrose 4-phosphate + D-Fructose 6-phosphate. Reaction R08575 (BIZ42_12725), as in step 2 of module M00007.
8) D-Erythrose 4-phosphate + D-Xylulose 5-phosphate <=> D-Fructose 6-phosphate + D-Glyceraldehyde 3-phosphate. Reaction R01067 (BIZ42_05690), as in step 1 of module M00007.
9) D-Fructose 6-phosphate <=> alpha-D-Glucose 6-phosphate. alpha-D-Glucose 6-phosphate <=> D-Fructose 6-phosphate (R13199, EC 5.3.1.9). Catalysed by glucose-6-phosphate isomerase: BIZ42_16890.
10) alpha-D-Glucose 6-phosphate <=> beta-D-Glucose 6-phosphate (R02739, EC 5.1.3.15, 5.3.1.9). Catalysed by glucose-6-phosphate 1-epimerase: BIZ42_09255; glucose-6-phosphate isomerase: BIZ42_16890.

Reductive pentose phosphate cycle (Calvin cycle) (module M00165, partly present)
1) CO2 + D-Ribulose 1,5-bisphosphate <=> 3-Phospho-D-glycerate. Reaction R00024. No gene is listed for this step.
2) 3-Phospho-D-glycerate <=> 3-Phospho-D-glyceroyl phosphate. ATP + 3-Phospho-D-glycerate <=> ADP + 3-Phospho-D-glyceroyl phosphate (R01512, EC 2.7.2.3). Catalysed by phosphoglycerate kinase: BIZ42_05625.
3) 3-Phospho-D-glyceroyl phosphate <=> D-Glyceraldehyde 3-phosphate. D-Glyceraldehyde 3-phosphate + Orthophosphate + NAD+ <=> 3-Phospho-D-glyceroyl phosphate + NADH + H+ (R01061, EC 1.2.1.12). Catalysed by glyceraldehyde 3-phosphate dehydrogenase (phosphorylating): BIZ42_05640.
4) D-Glyceraldehyde 3-phosphate <=> Glycerone phosphate (R01015, EC 5.3.1.1). Catalysed by triosephosphate isomerase (TIM): BIZ42_03820.
5) D-Glyceraldehyde 3-phosphate + Glycerone phosphate <=> D-Fructose 1,6-bisphosphate. D-Fructose 1,6-bisphosphate <=> Glycerone phosphate + D-Glyceraldehyde 3-phosphate (R01068, EC 4.1.2.13). Catalysed by fructose-bisphosphate aldolase, class I: BIZ42_05610.
6) D-Fructose 1,6-bisphosphate <=> D-Fructose 6-phosphate. D-Fructose 1,6-bisphosphate + H2O <=> D-Fructose 6-phosphate + Orthophosphate (R00762, EC 3.1.3.11). Catalysed by fructose-1,6-bisphosphatase I: BIZ42_09625.
7) D-Fructose 6-phosphate + D-Glyceraldehyde 3-phosphate <=> D-Erythrose 4-phosphate + D-Xylulose 5-phosphate. Reaction R01067 (BIZ42_05690), as in step 1 of module M00007.
8) D-Erythrose 4-phosphate + Glycerone phosphate <=> Sedoheptulose 1,7-bisphosphate. Sedoheptulose 1,7-bisphosphate <=> Glycerone phosphate + D-Erythrose 4-phosphate (R01829, EC 4.1.2.13). Catalysed by fructose-bisphosphate aldolase, class I: BIZ42_05610.
9) From the product of step 7: D-Erythrose 4-phosphate + D-Fructose 6-phosphate <=> Sedoheptulose 7-phosphate + D-Glyceraldehyde 3-phosphate. Reaction R08575 (BIZ42_12725), as in step 2 of module M00007.
10) From the product of step 8: Sedoheptulose 1,7-bisphosphate <=> Sedoheptulose 7-phosphate. Reaction R01845. No gene is listed for this step.
11) Sedoheptulose 7-phosphate + D-Glyceraldehyde 3-phosphate <=> D-Ribose 5-phosphate + D-Xylulose 5-phosphate. Reaction R01641 (BIZ42_05690), as in step 3 of module M00007.
12) D-Ribose 5-phosphate <=> D-Ribulose 5-phosphate. Reaction R01056. No gene is listed for this step.
13) From the product of step 11: D-Xylulose 5-phosphate <=> D-Ribulose 5-phosphate. Reaction R01529 (BIZ42_08130), as in step 4 of module M00007.
14) D-Ribulose 5-phosphate <=> D-Ribulose 1,5-bisphosphate. Reaction R01523. No gene is listed for this step.

Reductive citrate cycle (Arnon-Buchanan cycle) (module M00173, partly present)
1) Acetyl-CoA <=> Pyruvate. Reaction R01196 or R10866. No gene is listed for this step.
2) Pyruvate <=> Phosphoenolpyruvate. ATP + Pyruvate + H2O <=> AMP + Phosphoenolpyruvate + Orthophosphate (R00199, EC 2.7.9.2). Catalysed by pyruvate, water dikinase: BIZ42_01635.
3) Phosphoenolpyruvate <=> Oxaloacetate. Orthophosphate + Oxaloacetate <=> H2O + Phosphoenolpyruvate + CO2 (R00345, EC 4.1.1.31). Catalysed by phosphoenolpyruvate carboxylase: BIZ42_12475.
4) Oxaloacetate <=> (S)-Malate. Reaction R00342 (BIZ42_13205), as in step 8 of module M00982.
5) (S)-Malate <=> Fumarate. Reaction R01082 (BIZ42_02890, aspA), as in step 7 of module M00982.
6) Fumarate <=> Succinate. Reaction R02164 (BIZ42_16975, BIZ42_16980, BIZ42_16965, BIZ42_16970), as in step 6 of module M00982.
7) Succinate <=> Succinyl-CoA. ATP + Succinate + CoA <=> ADP + Orthophosphate + Succinyl-CoA (R00405, EC 6.2.1.5). Catalysed by succinyl-CoA synthetase alpha subunit: BIZ42_05425; succinyl-CoA synthetase beta subunit: BIZ42_05430.
8) Succinyl-CoA <=> 2-Oxoglutarate. Reaction R01197. No gene is listed for this step.
9) 2-Oxoglutarate <=> Isocitrate. Isocitrate + NADP+ <=> 2-Oxoglutarate + CO2 + NADPH + H+ (R00267, EC 1.1.1.42). Catalysed by isocitrate dehydrogenase: BIZ42_07910.
10) Isocitrate <=> cis-Aconitate. Isocitrate <=> cis-Aconitate + H2O (R01900, EC 4.2.1.3). Catalysed by aconitate hydratase 2 / 2-methylisocitrate dehydratase: BIZ42_18415; aconitate hydratase A / 2-methylisocitrate dehydratase: BIZ42_18400.
11) cis-Aconitate <=> Citrate. Citrate <=> cis-Aconitate + H2O (R01325, EC 4.2.1.3). Catalysed by aconitate hydratase 2 / 2-methylisocitrate dehydratase: BIZ42_18415; aconitate hydratase A / 2-methylisocitrate dehydratase: BIZ42_18400.
12) Citrate <=> (3S)-Citryl-CoA. Reaction R01322. No gene is listed for this step.
13) (3S)-Citryl-CoA <=> Oxaloacetate + Acetyl-CoA. Reaction R00354. No gene is listed for this step.

Xylene degradation, xylene => methylbenzoate (module M00537, partly present)
1) p-Xylene <=> 4-Methylbenzyl alcohol. Reaction R05288. No gene is listed for this step.
2) 4-Methylbenzyl alcohol <=> p-Tolualdehyde. 4-Methylbenzyl alcohol + NAD+ <=> p-Tolualdehyde + NADH + H+ (R05282, EC 1.1.1.90). Catalysed by aryl-alcohol dehydrogenase: BIZ42_07025.
3) p-Tolualdehyde <=> Toluate. p-Tolualdehyde + NADP+ + H2O <=> Toluate + NADPH + H+ (R05289, EC 1.2.1.28). Catalysed by benzaldehyde dehydrogenase (NAD): BIZ42_07030.
4) New starting compound: o-Xylene <=> 2-Methylbenzyl alcohol. Reaction R05442. No gene is listed for this step.
5) 2-Methylbenzyl alcohol <=> 2-Methylbenzaldehyde. 2-Methylbenzyl alcohol + NAD+ <=> 2-Methylbenzaldehyde + NADH + H+ (R05348, EC 1.1.1.90). Catalysed by aryl-alcohol dehydrogenase: BIZ42_07025.
6) 2-Methylbenzaldehyde <=> o-Toluate. 2-Methylbenzaldehyde + NADP+ + H2O <=> o-Toluate + NADPH + H+ (R05663, EC 1.2.1.28). Catalysed by benzaldehyde dehydrogenase (NAD): BIZ42_07030.
7) New starting compound: m-Xylene <=> 3-Methylbenzyl alcohol. Reaction R05443. No gene is listed for this step.
8) 3-Methylbenzyl alcohol <=> 3-Methylbenzaldehyde. 3-Methylbenzyl alcohol + NAD+ <=> 3-Methylbenzaldehyde + NADH + H+ (R05347, EC 1.1.1.90). Catalysed by aryl-alcohol dehydrogenase: BIZ42_07025.
9) 3-Methylbenzaldehyde <=> m-Methylbenzoate. 3-Methylbenzaldehyde + NADP+ + H2O <=> m-Methylbenzoate + NADPH + H+ (R05664, EC 1.2.1.28). Catalysed by benzaldehyde dehydrogenase (NAD): BIZ42_07030.

Toluene degradation, toluene => benzoate (module M00538, partly present)
1) Toluene <=> Benzyl alcohol. Reaction R02550. No gene is listed for this step.
2) Benzyl alcohol <=> Benzaldehyde. Benzyl alcohol + NAD+ <=> Benzaldehyde + NADH + H+ (R01763, EC 1.1.1.90). Catalysed by aryl-alcohol dehydrogenase: BIZ42_07025.
3) Benzaldehyde <=> Benzoate. Benzaldehyde + NAD+ + H2O <=> Benzoate + NADH + H+ (R01419, EC 1.2.1.28). Catalysed by benzaldehyde dehydrogenase (NAD): BIZ42_07030.

Further reactions
* Acetyl-CoA <=> Malonyl-CoA. ATP + Acetyl-CoA + HCO3- <=> ADP + Orthophosphate + Malonyl-CoA (R00742, EC 6.4.1.2). Catalysed by acetyl-CoA carboxylase, biotin carboxylase subunit: BIZ42_07755; acetyl-CoA carboxylase carboxyl transferase subunit alpha: BIZ42_15345; acetyl-CoA carboxylase carboxyl transferase subunit beta: BIZ42_03845; acetyl-CoA carboxylase biotin carboxyl carrier protein: BIZ42_07750.
* 3-Hydroxypropionyl-CoA <=> Propenoyl-CoA. 3-Hydroxypropionyl-CoA <=> Propenoyl-CoA + H2O (R03045, EC 4.2.1.17). Catalysed by 3-hydroxyacyl-CoA dehydrogenase / enoyl-CoA hydratase / 3-hydroxybutyryl-CoA epimerase: BIZ42_04515.
* Propenoyl-CoA <=> Propanoyl-CoA. Propanoyl-CoA + NADP+ <=> Propenoyl-CoA + NADPH + H+ (R00919, EC 1.3.1.-). Catalysed by acrylyl-CoA reductase (NADPH): BIZ42_01335, BIZ42_04695.
* Crotonoyl-CoA <=> (S)-3-Hydroxybutanoyl-CoA. (S)-3-Hydroxybutanoyl-CoA <=> Crotonoyl-CoA + H2O (R03026, EC 4.2.1.17). Catalysed by 3-hydroxyacyl-CoA dehydrogenase / enoyl-CoA hydratase / 3-hydroxybutyryl-CoA epimerase: BIZ42_04515.
* (S)-3-Hydroxybutanoyl-CoA <=> Acetoacetyl-CoA. (S)-3-Hydroxybutanoyl-CoA + NAD+ <=> Acetoacetyl-CoA + NADH + H+ (R01975, EC 1.1.1.35). Catalysed by 3-hydroxyacyl-CoA dehydrogenase / enoyl-CoA hydratase / 3-hydroxybutyryl-CoA epimerase: BIZ42_04515; 3-hydroxyacyl-CoA dehydrogenase: BIZ42_17630.
* Acetoacetyl-CoA <=> Acetyl-CoA. 2 Acetyl-CoA <=> CoA + Acetoacetyl-CoA (R00238, EC 2.3.1.16, 2.3.1.9). Catalysed by acetyl-CoA C-acetyltransferase: BIZ42_04375, BIZ42_10190; acetyl-CoA acyltransferase: BIZ42_17625.
* 2-Hydroxymuconate <=> gamma-Oxalocrotonate (R03966, EC 5.3.2.6). Catalysed by 4-oxalocrotonate tautomerase: BIZ42_01945.
* 2-Hydroxy-2,4-pentadienoate <=> 4-Hydroxy-2-oxopentanoate. 2-Hydroxy-2,4-pentadienoate + H2O <=> 4-Hydroxy-2-oxopentanoate (R02601, EC 4.2.1.80). Catalysed by 2-keto-4-pentenoate hydratase: BIZ42_09735.
* 2-Hydroxy-5-methyl-cis,cis-muconate <=> 2-Oxo-5-methyl-cis-muconate (R05389, EC 5.3.2.6). Catalysed by 4-oxalocrotonate tautomerase: BIZ42_01945.
* Acetoacetyl-CoA <=> (R)-3-Hydroxybutanoyl-CoA. (R)-3-Hydroxybutanoyl-CoA + NADP+ <=> Acetoacetyl-CoA + NADPH + H+ (R01977, EC 1.1.1.36). Catalysed by acetoacetyl-CoA reductase: BIZ42_03395, BIZ42_06285.
* Oxaloacetate + Acetyl-CoA <=> Citrate. Citrate + CoA <=> Acetyl-CoA + H2O + Oxaloacetate (R00351, EC 2.3.3.1, 2.3.3.5). Catalysed by citrate synthase: BIZ42_05780; 2-methylcitrate synthase: BIZ42_04755.
* Isocitrate <=> Oxalosuccinate. Isocitrate + NADP+ <=> Oxalosuccinate + NADPH + H+ (R01899, EC 1.1.1.42). Catalysed by isocitrate dehydrogenase: BIZ42_07910.
* Oxalosuccinate <=> 2-Oxoglutarate. Oxalosuccinate <=> 2-Oxoglutarate + CO2 (R00268, EC 1.1.1.42). Catalysed by isocitrate dehydrogenase: BIZ42_07910.
* 2-Oxoglutarate <=> L-Glutamate. L-Glutamate + NADP+ + H2O <=> 2-Oxoglutarate + Ammonia + NADPH + H+ (R00248, EC 1.4.1.13, 1.4.1.4). Catalysed by glutamate dehydrogenase (NADP+): BIZ42_06150; glutamate synthase (NADPH) large chain: BIZ42_09935; glutamate synthase (NADPH) small chain: BIZ42_09930.
* 5-Oxopentanoate <=> Glutarate. 5-Oxopentanoate + NAD+ + H2O <=> Glutarate + NADH + H+ (R02401, EC 1.2.1.20). Catalysed by succinate-semialdehyde dehydrogenase / glutarate-semialdehyde dehydrogenase: BIZ42_00275, BIZ42_15845.
* Glutaryl-CoA <=> Crotonoyl-CoA. Glutaryl-CoA + Electron-transferring flavoprotein <=> Crotonoyl-CoA + Reduced electron-transferring flavoprotein + CO2 (R02488, EC 1.3.8.6). Catalysed by glutaryl-CoA dehydrogenase: BIZ42_10260.
* L-Lysine <=> D-Lysine (R00460, EC 5.1.1.10). Catalysed by amino-acid racemase: BIZ42_05650.
* L-2-Aminoadipate 6-semialdehyde <=> L-2-Aminoadipate (R13037). Catalysed by L-aminoadipate-semialdehyde dehydrogenase: BIZ42_17870.
* 2-Oxoadipate <=> (R)-2-Hydroxyglutarate. 2-Oxoadipate + Oxygen <=> (R)-2-Hydroxyglutarate + CO2 (R13011, EC 1.13.11.93). Catalysed by 2-oxoadipate dioxygenase/decarboxylase: BIZ42_11340.
* Glycine <=> L-Serine. 5,10-Methylenetetrahydrofolate + Glycine + H2O <=> Tetrahydrofolate + L-Serine (R00945, EC 2.1.2.1). Catalysed by glycine hydroxymethyltransferase: glyA (BIZ42_12220).
* Hydroxypyruvate <=> D-Glycerate. D-Glycerate + NAD+ <=> Hydroxypyruvate + NADH + H+ (R01388, EC 1.1.1.81). Catalysed by glyoxylate/hydroxypyruvate/2-ketogluconate reductase: BIZ42_03890.
* 2-Phospho-D-glycerate <=> Phosphoenolpyruvate. 2-Phospho-D-glycerate <=> Phosphoenolpyruvate + H2O (R00658, EC 4.2.1.11). Catalysed by enolase 1/2/3: BIZ42_16550.
* trans-Cinnamate <=> cis-3-(3-Carboxyethenyl)-3,5-cyclohexadiene-1,2-diol. trans-Cinnamate + Oxygen + NADH + H+ <=> cis-3-(3-Carboxyethenyl)-3,5-cyclohexadiene-1,2-diol + NAD+ (R06783, EC 1.14.12.19). Catalysed by 3-phenylpropionate/trans-cinnamate dioxygenase ferredoxin component: BIZ42_14290.
* 5-Carboxy-2-pentenoyl-CoA <=> (3S)-3-Hydroxyadipyl-CoA. 5-Carboxy-2-pentenoyl-CoA + H2O <=> (3S)-3-Hydroxyadipyl-CoA (R06942, EC 4.2.1.17). Catalysed by 3-hydroxyacyl-CoA dehydrogenase / enoyl-CoA hydratase / 3-hydroxybutyryl-CoA epimerase: BIZ42_04515.
* (3S)-3-Hydroxyadipyl-CoA <=> 3-Oxoadipyl-CoA. (3S)-3-Hydroxyadipyl-CoA + NAD+ <=> 3-Oxoadipyl-CoA + NADH + H+ (R06941, EC 1.1.1.35). Catalysed by 3-hydroxyacyl-CoA dehydrogenase / enoyl-CoA hydratase / 3-hydroxybutyryl-CoA epimerase: BIZ42_04515.
* 3-Oxoadipyl-CoA <=> Succinyl-CoA. Succinyl-CoA + Acetyl-CoA <=> CoA + 3-Oxoadipyl-CoA (R00829, EC 2.3.1.16, 2.3.1.174). Catalysed by acetyl-CoA acyltransferase: BIZ42_17625; 3-oxoadipyl-CoA thiolase: BIZ42_17465.
* Acetate <=> Acetyl-CoA. ATP + Acetate + CoA <=> AMP + Diphosphate + Acetyl-CoA (R00235, EC 6.2.1.1). Catalysed by acetyl-CoA synthetase: BIZ42_09105.
* 10-Formyltetrahydrofolate <=> 5,10-Methenyltetrahydrofolate. 5,10-Methenyltetrahydrofolate + H2O <=> 10-Formyltetrahydrofolate + H+ (R01655, EC 3.5.4.9). Catalysed by methylenetetrahydrofolate dehydrogenase (NADP+) / methenyltetrahydrofolate cyclohydrolase: BIZ42_17685.
* 5,10-Methenyltetrahydrofolate <=> 5,10-Methylenetetrahydrofolate. 5,10-Methylenetetrahydrofolate + NADP+ <=> 5,10-Methenyltetrahydrofolate + NADPH (R01220, EC 1.5.1.5). Catalysed by methylenetetrahydrofolate dehydrogenase (NADP+) / methenyltetrahydrofolate cyclohydrolase: BIZ42_17685.
* 5,10-Methylenetetrahydrofolate <=> 5-Methyltetrahydrofolate. 5-Methyltetrahydrofolate + NAD+ <=> 5,10-Methylenetetrahydrofolate + NADH + H+ (R07168, EC 1.5.1.54). Catalysed by methylenetetrahydrofolate reductase (NADH): BIZ42_12420.
* (2R)-3-Sulfolactate <=> 3-Sulfopyruvate. (2R)-3-Sulfolactate + NAD+ <=> 3-Sulfopyruvate + NADH + H+ (R07136, EC 1.1.1.37). Catalysed by malate dehydrogenase: BIZ42_13205.
* L-Aspartate <=> 4-Phospho-L-aspartate. ATP + L-Aspartate <=> ADP + 4-Phospho-L-aspartate (R00480, EC 2.7.2.4). Catalysed by bifunctional aspartokinase / homoserine dehydrogenase 1: BIZ42_18030; bifunctional diaminopimelate decarboxylase / aspartate kinase: BIZ42_14370.
* 4-Phospho-L-aspartate <=> L-Aspartate 4-semialdehyde. L-Aspartate 4-semialdehyde + Orthophosphate + NADP+ <=> 4-Phospho-L-aspartate + NADPH + H+ (R02291, EC 1.2.1.11). Catalysed by aspartate-semialdehyde dehydrogenase: BIZ42_03885.
* 2-Dehydro-3-deoxy-D-gluconate <=> 2-Dehydro-3-deoxy-6-phospho-D-gluconate. ATP + 2-Dehydro-3-deoxy-D-gluconate <=> ADP + 2-Dehydro-3-deoxy-6-phospho-D-gluconate (R01541, EC 2.7.1.45). Catalysed by 2-dehydro-3-deoxygluconokinase: BIZ42_09690, BIZ42_10895.
* 3-Oxopropanoate <=> Acetyl-CoA. 3-Oxopropanoate + CoA + NAD+ <=> Acetyl-CoA + CO2 + NADH + H+ (R00705, EC 1.2.1.18, 1.2.1.27). Catalysed by malonate-semialdehyde dehydrogenase (acetylating) / methylmalonate-semialdehyde dehydrogenase: BIZ42_10585.
* 3-Oxopropanoate <=> Acetyl-CoA. 3-Oxopropanoate + CoA + NADP+ <=> Acetyl-CoA + CO2 + NADPH + H+ (R00706, EC 1.2.1.18). Catalysed by malonate-semialdehyde dehydrogenase (acetylating) / methylmalonate-semialdehyde dehydrogenase: BIZ42_10585.
* D-Fructose 6-phosphate <=> D-Fructose 1,6-bisphosphate. ATP + D-Fructose 6-phosphate <=> ADP + D-Fructose 1,6-bisphosphate (R00756, EC 2.7.1.11). Catalysed by ATP-dependent phosphofructokinase / diphosphate-dependent phosphofructokinase: BIZ42_05985.
* (S)-Malate <=> Pyruvate + CO2. (S)-Malate + NADP+ <=> Pyruvate + CO2 + NADPH + H+ (R00216, EC 1.1.1.40). Catalysed by malate dehydrogenase (oxaloacetate-decarboxylating)(NADP+): BIZ42_06230.
* Sulfite <=> Hydrogen sulfide. Hydrogen sulfide + 3 NADP+ + 3 H2O <=> Sulfite + 3 NADPH + 3 H+ (R00858, EC 1.8.1.2). Catalysed by sulfite reductase (NADPH) flavoprotein alpha-component: BIZ42_07680, BIZ42_14235.
* 2-Oxo-2,3-dihydrofuran-5-acetate <=> 3-Oxoadipate. 2-Oxo-2,3-dihydrofuran-5-acetate + H2O <=> 3-Oxoadipate (R02991, EC 3.1.1.24). Catalysed by 3-oxoadipate enol-lactonase: BIZ42_17485.
* 3-(Methylthio)propanoyl-CoA <=> 3-(Methylthio)acryloyl-CoA. 3-(Methylthio)propanoyl-CoA + Acceptor <=> 3-(Methylthio)acryloyl-CoA + Reduced acceptor (R11130, EC 1.3.99.41). Catalysed by 3-(methylsulfanyl)propanoyl-CoA dehydrogenase: BIZ42_03515.
* Acetaldehyde <=> Acetate. Acetaldehyde + NADP+ + H2O <=> Acetate + NADPH + H+ (R00711, EC 1.2.1.-). Catalysed by aldehyde dehydrogenase: BIZ42_09675.
* Glycolate <=> Glyoxylate. Glycolate + NADP+ <=> Glyoxylate + NADPH + H+ (R00465, EC 1.1.1.79). Catalysed by glyoxylate/hydroxypyruvate/2-ketogluconate reductase: BIZ42_03890.
* Succinate <=> Succinyl-CoA. Succinyl-CoA + Acetate <=> Acetyl-CoA + Succinate (R10343, EC 2.8.3.18). Catalysed by succinyl-CoA:acetate CoA-transferase: BIZ42_11345.
* Fumarate + Acetoacetate <=> 4-Fumarylacetoacetate. Acetoacetate + Fumarate <=> 4-Fumarylacetoacetate + H2O (R01364, EC 3.7.1.2). Catalysed by fumarylacetoacetate (FAA) hydrolase: BIZ42_11845.
* Pyruvate <=> Phosphoenolpyruvate. ATP + Pyruvate <=> ADP + Phosphoenolpyruvate (R00200, EC 2.7.1.40). Catalysed by pyruvate kinase: BIZ42_05615.
* Pyruvate <=> Acetyl-CoA. Pyruvate + CoA + NAD+ <=> Acetyl-CoA + CO2 + NADH + H+ (R00209, EC 1.2.1.104). Catalysed by pyruvate dehydrogenase E1 component: BIZ42_10495, BIZ42_11410; dihydrolipoyl dehydrogenase: BIZ42_02255, BIZ42_02785, BIZ42_07185, BIZ42_17750; pyruvate dehydrogenase E2 component (dihydrolipoyllysine-residue acetyltransferase): BIZ42_07195.
* Succinate semialdehyde <=> Succinate. Succinate semialdehyde + NAD+ + H2O <=> Succinate + NADH + H+ (R00713, EC 1.2.1.16). Catalysed by succinate-semialdehyde dehydrogenase / glutarate-semialdehyde dehydrogenase: BIZ42_00275, BIZ42_15845.
* Succinate semialdehyde <=> Succinate. Succinate semialdehyde + NADP+ + H2O <=> Succinate + NADPH + H+ (R00714, EC 1.2.1.16, 1.2.1.79). Catalysed by succinate-semialdehyde dehydrogenase / glutarate-semialdehyde dehydrogenase: BIZ42_00275, BIZ42_15845.
